A KEGG organism pathway
Organism: Heyndrickxia coagulans 2-6 (Prokaryotes > Bacteria > Bacilli > Heyndrickxia)
Genes are placed on KEGG's reference pathway by orthology. The organism may not use every step.

Reaction sequence 1
(1) ADP => dADP. dADP + Thioredoxin disulfide + H2O <=> Thioredoxin + ADP (R02017, EC 1.17.4.1). Catalysed by ribonucleoside-diphosphate reductase alpha chain: BCO26_0219, BCO26_1679; ribonucleoside-diphosphate reductase beta chain: nrdF (BCO26_0221).
(2) dADP <=> dATP. ATP + dADP <=> ADP + dATP (R01137, EC 2.7.4.6). Catalysed by nucleoside-diphosphate kinase: BCO26_1556.
(3) New starting compound: GDP => dGDP. dGDP + Thioredoxin disulfide + H2O <=> GDP + Thioredoxin (R02019, EC 1.17.4.1). Catalysed by ribonucleoside-diphosphate reductase alpha chain: BCO26_0219, BCO26_1679; ribonucleoside-diphosphate reductase beta chain: nrdF.
(4) dGDP <=> dGTP. ATP + dGDP <=> ADP + dGTP (R01857, EC 2.7.4.6). Catalysed by nucleoside-diphosphate kinase: BCO26_1556.
(5) New starting compound: CDP => dCDP. dCDP + Thioredoxin disulfide + H2O <=> Thioredoxin + CDP (R02024, EC 1.17.4.1). Catalysed by ribonucleoside-diphosphate reductase alpha chain: BCO26_0219, BCO26_1679; ribonucleoside-diphosphate reductase beta chain: nrdF.
(6) dCDP <=> dCTP. ATP + dCDP <=> ADP + dCTP (R02326, EC 2.7.4.6). Catalysed by nucleoside-diphosphate kinase: BCO26_1556.
(7) New starting compound: UDP <=> dUDP. dUDP + Thioredoxin disulfide + H2O <=> Thioredoxin + UDP (R02018, EC 1.17.4.1). Catalysed by ribonucleoside-diphosphate reductase alpha chain: BCO26_0219, BCO26_1679; ribonucleoside-diphosphate reductase beta chain: nrdF.
(8) dUDP <=> dUTP. ATP + dUDP <=> ADP + dUTP (R02331, EC 2.7.4.6). Catalysed by nucleoside-diphosphate kinase: BCO26_1556.

Reaction sequence 2
(1) UDP <=> dUDP. Reaction R02018 (BCO26_0219, BCO26_1679, nrdF), as in step 7 of reaction sequence 1.
(2) dUDP <=> dUTP. Reaction R02331 (BCO26_1556), as in step 8 of reaction sequence 1.
(3) dUTP => dUMP. dUTP + H2O <=> dUMP + Diphosphate (R02100, EC 3.6.1.23). Catalysed by dUTP diphosphatase: BCO26_1944.
(4) dUMP => dTMP. dUMP + 5,10-Methylenetetrahydrofolate <=> Dihydrofolate + dTMP (R02101, EC 2.1.1.45). Catalysed by thymidylate synthase: BCO26_1245.
(5) dTMP => dTDP. ATP + dTMP <=> ADP + dTDP (R02094, EC 2.7.4.9). Catalysed by dTMP kinase: BCO26_0013.
(6) dTDP <=> dTTP. ATP + dTDP <=> ADP + dTTP (R02093, EC 2.7.4.6). Catalysed by nucleoside-diphosphate kinase: BCO26_1556.

Reaction sequence 3
(1) IMP => Xanthosine 5'-phosphate. IMP + NAD+ + H2O <=> Xanthosine 5'-phosphate + NADH + H+ (R01130, EC 1.1.1.205). Catalysed by IMP dehydrogenase: guaB (BCO26_0069).
(2) Xanthosine 5'-phosphate => GMP. ATP + Xanthosine 5'-phosphate + Ammonia <=> AMP + Diphosphate + GMP (R01230, EC 6.3.5.2). Catalysed by GMP synthase (glutamine-hydrolysing): guaA (BCO26_2716). Alternatively: ATP + Xanthosine 5'-phosphate + L-Glutamine + H2O <=> AMP + Diphosphate + GMP + L-Glutamate (R01231, EC 6.3.5.2). Catalysed by GMP synthase (glutamine-hydrolysing): guaA.
(3) GMP <=> GDP. ATP + GMP <=> ADP + GDP (R00332, EC 2.7.4.8). Catalysed by guanylate kinase: BCO26_1076.
(4) GDP <=> GTP. ATP + GDP <=> ADP + GTP (R00330, EC 2.7.4.6). Catalysed by nucleoside-diphosphate kinase: BCO26_1556.

Reaction sequence 4
(1) UMP <=> UDP. ATP + UMP <=> ADP + UDP (R00158, EC 2.7.4.22). Catalysed by uridylate kinase: BCO26_1164.
(2) UDP <=> UTP. ATP + UDP <=> ADP + UTP (R00156, EC 2.7.4.6). Catalysed by nucleoside-diphosphate kinase: BCO26_1556.
(3) UTP => CTP. ATP + UTP + Ammonia <=> ADP + Orthophosphate + CTP (R00571, EC 6.3.4.2). Catalysed by CTP synthase: BCO26_2827. Alternatively: ATP + UTP + L-Glutamine + H2O <=> ADP + Orthophosphate + CTP + L-Glutamate (R00573, EC 6.3.4.2). Catalysed by CTP synthase: BCO26_2827.
(4) CTP <=> CDP. ATP + CDP <=> ADP + CTP (R00570, EC 2.7.4.6). Catalysed by nucleoside-diphosphate kinase: BCO26_1556.

Reaction sequence 5
(1) IMP => N6-(1,2-Dicarboxyethyl)-AMP. GTP + IMP + L-Aspartate <=> GDP + Orthophosphate + N6-(1,2-Dicarboxyethyl)-AMP (R01135, EC 6.3.4.4). Catalysed by adenylosuccinate synthase: purA (BCO26_2949).
(2) N6-(1,2-Dicarboxyethyl)-AMP => AMP. N6-(1,2-Dicarboxyethyl)-AMP <=> Fumarate + AMP (R01083, EC 4.3.2.2). Catalysed by adenylosuccinate lyase: BCO26_2665.
(3) AMP <=> ADP. ATP + AMP <=> 2 ADP (R00127, EC 2.7.4.3). Catalysed by adenylate kinase: BCO26_0139.
(4) ADP <=> ATP. ATP + NDP <=> ADP + Nucleoside triphosphate (R00331, EC 2.7.4.6). Catalysed by nucleoside-diphosphate kinase: BCO26_1556.

Reaction sequence 6 (genes listed for only part of it)
(1) AMP => IMP. Reaction R00181. No gene is listed for this step.
(2) IMP => Inosine. IMP + H2O <=> Inosine + Orthophosphate (R01126, EC 3.1.3.5). Catalysed by 5'-nucleotidase: yunD (BCO26_2186).
(3) From the substrate of step 1: AMP => Adenosine. AMP + H2O <=> Adenosine + Orthophosphate (R00183, EC 3.1.3.5). Catalysed by 5'-nucleotidase: yunD.
(4) Adenosine => Inosine. Adenosine + H2O <=> Inosine + Ammonia (R01560, EC 3.5.4.4). Catalysed by purine-nucleoside/S-methyl-5'-thioadenosine phosphorylase / adenosine deaminase: ylmD (BCO26_1032).
(5) Inosine <=> Hypoxanthine. Inosine + Orthophosphate <=> Hypoxanthine + alpha-D-Ribose 1-phosphate (R01863, EC 2.4.2.1). Catalysed by purine-nucleoside phosphorylase: deoD (BCO26_2600); purine-nucleoside/S-methyl-5'-thioadenosine phosphorylase / adenosine deaminase: ylmD.
(6) Hypoxanthine => Xanthine. Reaction R01768 or R01769. No gene is listed for this step.
(7) Xanthine => Urate. Reaction R02103 or R02107. No gene is listed for this step.

Reaction sequence 7 (genes listed for only part of it)
(1) GMP => Guanosine. GMP + H2O <=> Guanosine + Orthophosphate (R01227, EC 3.1.3.5). Catalysed by 5'-nucleotidase: yunD.
(2) Guanosine <=> Guanine. Guanosine + Orthophosphate <=> Guanine + alpha-D-Ribose 1-phosphate (R02147, EC 2.4.2.1). Catalysed by purine-nucleoside phosphorylase: deoD; purine-nucleoside/S-methyl-5'-thioadenosine phosphorylase / adenosine deaminase: ylmD.
(3) Guanine => Xanthine. Reaction R01676. No gene is listed for this step.
(4) Xanthine => Urate. Reaction R02103 or R02107. No gene is listed for this step.

Further reactions
- Adenine <=> AMP. AMP + Diphosphate <=> Adenine + 5-Phospho-alpha-D-ribose 1-diphosphate (R00190, EC 2.4.2.7). Catalysed by adenine phosphoribosyltransferase: BCO26_1828.
- Adenine => Hypoxanthine. Adenine + H2O <=> Hypoxanthine + Ammonia (R01244, EC 3.5.4.2). Catalysed by adenine deaminase: BCO26_2654.
- Hypoxanthine => IMP. IMP + Diphosphate <=> Hypoxanthine + 5-Phospho-alpha-D-ribose 1-diphosphate (R01132, EC 2.4.2.8). Catalysed by hypoxanthine phosphoribosyltransferase: hprT (BCO26_0057).
- GMP => IMP. IMP + Ammonia + NADP+ <=> GMP + NADPH + H+ (R01134, EC 1.7.1.7). Catalysed by GMP reductase: BCO26_2592.
- Deoxyguanosine => dGMP. ATP + Deoxyguanosine <=> ADP + dGMP (R01967, EC 2.7.1.113). Catalysed by deoxyguanosine kinase: BCO26_0076.
- dGMP => Deoxyguanosine. dGMP + H2O <=> Deoxyguanosine + Orthophosphate (R01968, EC 3.1.3.5). Catalysed by 5'-nucleotidase: yunD.
- Deoxyguanosine <=> Guanine. Deoxyguanosine + Orthophosphate <=> Guanine + 2-Deoxy-D-ribose 1-phosphate (R01969, EC 2.4.2.1). Catalysed by purine-nucleoside phosphorylase: deoD.
- Guanine => GMP. GMP + Diphosphate <=> Guanine + 5-Phospho-alpha-D-ribose 1-diphosphate (R01229, EC 2.4.2.22, 2.4.2.8). Catalysed by hypoxanthine phosphoribosyltransferase: hprT; xanthine phosphoribosyltransferase: BCO26_1507.
- dGMP <=> dGDP. ATP + dGMP <=> ADP + dGDP (R02090, EC 2.7.4.8). Catalysed by guanylate kinase: BCO26_1076.
- Uracil => UMP. UMP + Diphosphate <=> Uracil + 5-Phospho-alpha-D-ribose 1-diphosphate (R00966, EC 2.4.2.9). Catalysed by uracil phosphoribosyltransferase: BCO26_2801; pyrimidine operon attenuation protein / uracil phosphoribosyltransferase: pyrR (BCO26_1042).
- UMP => Uridine. UMP + H2O <=> Uridine + Orthophosphate (R00963, EC 3.1.3.5). Catalysed by 5'-nucleotidase: yunD.
- Uridine => UMP. ATP + Uridine <=> ADP + UMP (R00964, EC 2.7.1.48). Catalysed by uridine kinase: BCO26_1797.
- Uridine => UMP. GTP + Uridine <=> GDP + UMP (R00968, EC 2.7.1.48). Catalysed by uridine kinase: BCO26_1797.
- Uridine <=> Uracil. Uridine + Orthophosphate <=> Uracil + alpha-D-Ribose 1-phosphate (R01876, EC 2.4.2.2). Catalysed by pyrimidine-nucleoside phosphorylase: BCO26_2596.
- CMP => Cytidine. CMP + H2O <=> Cytidine + Orthophosphate (R00511, EC 3.1.3.5). Catalysed by 5'-nucleotidase: yunD.
- Cytidine => CMP. ATP + Cytidine <=> ADP + CMP (R00513, EC 2.7.1.48). Catalysed by uridine kinase: BCO26_1797.
- CMP <=> CDP. ATP + CMP <=> ADP + CDP (R00512, EC 2.7.4.25). Catalysed by CMP/dCMP kinase: BCO26_1570.
- Cytidine => CMP. GTP + Cytidine <=> GDP + CMP (R00517, EC 2.7.1.48). Catalysed by uridine kinase: BCO26_1797.
- Cytidine => Uridine. Cytidine + H2O <=> Uridine + Ammonia (R01878, EC 3.5.4.5). Catalysed by cytidine deaminase: BCO26_2594.
- Cytidine <=> Cytosine. Cytidine + Orthophosphate <=> Cytosine + alpha-D-Ribose 1-phosphate (R02296, EC 2.4.2.2). Catalysed by pyrimidine-nucleoside phosphorylase: BCO26_2596.
- dCMP => dUMP. dCMP + H2O <=> dUMP + Ammonia (R01663, EC 3.5.4.12). Catalysed by dCMP deaminase: BCO26_1756.
- dUMP => dUDP. ATP + dUMP <=> ADP + dUDP (R02098, EC 2.7.4.9). Catalysed by dTMP kinase: BCO26_0013.
- dUMP => Deoxyuridine. dUMP + H2O <=> Deoxyuridine + Orthophosphate (R02102, EC 3.1.3.5). Catalysed by 5'-nucleotidase: yunD.
- Deoxyuridine => dUMP. ATP + Deoxyuridine <=> ADP + dUMP (R02099, EC 2.7.1.21). Catalysed by thymidine kinase: BCO26_2814.
- dCMP => Deoxycytidine. dCMP + H2O <=> Deoxycytidine + Orthophosphate (R01664, EC 3.1.3.5). Catalysed by 5'-nucleotidase: yunD.
- Deoxycytidine => dCMP. ATP + Deoxycytidine <=> ADP + dCMP (R01666, EC 2.7.1.74). Catalysed by deoxyadenosine/deoxycytidine kinase: BCO26_0075.
- dCMP <=> dCDP. ATP + dCMP <=> ADP + dCDP (R01665, EC 2.7.4.25). Catalysed by CMP/dCMP kinase: BCO26_1570.
- Deoxycytidine => Deoxyuridine. Deoxycytidine + H2O <=> Deoxyuridine + Ammonia (R02485, EC 3.5.4.5). Catalysed by cytidine deaminase: BCO26_2594.
- dTMP => Thymidine. dTMP + H2O <=> Thymidine + Orthophosphate (R01569, EC 3.1.3.5). Catalysed by 5'-nucleotidase: yunD.
- Thymidine => dTMP. ATP + Thymidine <=> ADP + dTMP (R01567, EC 2.7.1.21). Catalysed by thymidine kinase: BCO26_2814.
- Thymidine <=> Thymine. Thymidine + Orthophosphate <=> Thymine + 2-Deoxy-D-ribose 1-phosphate (R01570, EC 2.4.2.2). Catalysed by pyrimidine-nucleoside phosphorylase: BCO26_2596.
- Adenosine <=> Adenine. Adenosine + Orthophosphate <=> Adenine + alpha-D-Ribose 1-phosphate (R01561, EC 2.4.2.1). Catalysed by purine-nucleoside phosphorylase: deoD; purine-nucleoside/S-methyl-5'-thioadenosine phosphorylase / adenosine deaminase: ylmD.
- Xanthine => Xanthosine 5'-phosphate. Xanthosine 5'-phosphate + Diphosphate <=> Xanthine + 5-Phospho-alpha-D-ribose 1-diphosphate (R02142, EC 2.4.2.22, 2.4.2.8). Catalysed by hypoxanthine phosphoribosyltransferase: hprT; xanthine phosphoribosyltransferase: BCO26_1507.
- Xanthosine 5'-phosphate => Xanthosine. Xanthosine 5'-phosphate + H2O <=> Xanthosine + Orthophosphate (R02719, EC 3.1.3.5). Catalysed by 5'-nucleotidase: yunD.
- Xanthosine <=> Xanthine. Xanthosine + Orthophosphate <=> Xanthine + alpha-D-Ribose 1-phosphate (R02297, EC 2.4.2.1). Catalysed by purine-nucleoside phosphorylase: deoD.
- ATP => dATP. ATP + Formate <=> dATP + CO2 + H2O (R11634, EC 1.1.98.6). Catalysed by ribonucleoside-triphosphate reductase (formate): BCO26_2560.
- GTP => dGTP. GTP + Formate <=> dGTP + CO2 + H2O (R11633, EC 1.1.98.6). Catalysed by ribonucleoside-triphosphate reductase (formate): BCO26_2560.
- UTP => dUTP. UTP + Formate <=> dUTP + CO2 + H2O (R11635, EC 1.1.98.6). Catalysed by ribonucleoside-triphosphate reductase (formate): BCO26_2560.
- CTP => dCTP. CTP + Formate <=> dCTP + CO2 + H2O (R11636, EC 1.1.98.6). Catalysed by ribonucleoside-triphosphate reductase (formate): BCO26_2560.
- XTP => Xanthosine 5'-phosphate. XTP + H2O <=> Xanthosine 5'-phosphate + Diphosphate (R02720, EC 3.6.1.66). Catalysed by XTP/dITP diphosphohydrolase: BCO26_1898.
- dIDP <=> dITP. ATP + dIDP <=> ADP + dITP (R03530, EC 2.7.4.6). Catalysed by nucleoside-diphosphate kinase: BCO26_1556.
- dITP => 2'-Deoxyinosine 5'-phosphate. dITP + H2O <=> 2'-Deoxyinosine 5'-phosphate + Diphosphate (R03531, EC 3.6.1.66). Catalysed by XTP/dITP diphosphohydrolase: BCO26_1898.
- 2'-Deoxyinosine 5'-phosphate => Deoxyinosine. 2'-Deoxyinosine 5'-phosphate + H2O <=> Deoxyinosine + Orthophosphate (R12958, EC 3.1.3.5). Catalysed by 5'-nucleotidase: yunD.
- Deoxyinosine <=> Hypoxanthine. Deoxyinosine + Orthophosphate <=> Hypoxanthine + 2-Deoxy-D-ribose 1-phosphate (R02748, EC 2.4.2.1). Catalysed by purine-nucleoside phosphorylase: deoD.
- IDP <=> ITP. ATP + IDP <=> ADP + ITP (R00722, EC 2.7.4.6). Catalysed by nucleoside-diphosphate kinase: BCO26_1556.
- dAMP <=> dADP. ATP + dAMP <=> ADP + dADP (R01547, EC 2.7.4.3). Catalysed by adenylate kinase: BCO26_0139.
- dAMP => Deoxyadenosine. dAMP + H2O <=> Deoxyadenosine + Orthophosphate (R02088, EC 3.1.3.5). Catalysed by 5'-nucleotidase: yunD.
- Deoxyadenosine => dAMP. ATP + Deoxyadenosine <=> ADP + dAMP (R02089, EC 2.7.1.76). Catalysed by deoxyadenosine/deoxycytidine kinase: BCO26_0075.
- Deoxyadenosine <=> Adenine. Deoxyadenosine + Orthophosphate <=> Adenine + 2-Deoxy-D-ribose 1-phosphate (R02557, EC 2.4.2.1). Catalysed by purine-nucleoside phosphorylase: deoD.

Name of this pathway: Nucleotide metabolism - Heyndrickxia coagulans 2-6
KEGG pathway bck01232
Class: Pathway map

Modules complete in this genome
- Adenine ribonucleotide biosynthesis, IMP => ADP,ATP (M00049)
- Guanine ribonucleotide biosynthesis, IMP => GDP,GTP (M00050)
- Pyrimidine ribonucleotide biosynthesis, UMP => UDP/UTP,CDP/CTP (M00052)
- Deoxyribonucleotide biosynthesis, ADP/GDP/CDP/UDP => dATP/dGTP/dCTP/dUTP (M00053)
- Pyrimidine deoxyribonucleotide biosynthesis, UDP => dTTP (M00938)
